Methane metabolism in Bacillus anthracis (strain CDC 684 / NRRL 3495)
Subsystem of Path2Models BMID000000141560, a genome-scale metabolic model of Bacillus anthracis (strain CDC 684 / NRRL 3495). It holds 24 reactions and 47 genes.
The model assigns no subsystems; reactions are grouped by the KEGG pathway of their KEGG reaction, so a group may be only a fragment of its pathway. Arrows are two-way because the pipeline did not curate directions.

- D-fructofuranose 1,6-bisphosphate(4-) ⇌ D-glyceraldehyde 3-phosphate + glycerone phosphate in the intracellular. D-fructose-1,6-bisphosphate D-glyceraldehyde-3-phosphate-lyase (glycerone-phosphate-forming) (EC 4.1.2.13), encoded by BAMEG_2085 or BAMEG_5624.
- H(+) + ADP + glycerone phosphate ⇌ ATP + glycerone in the intracellular. ATP:glycerone phosphotransferase (EC 2.7.1.29), encoded by BAMEG_3604 or BAMEG_3606.
- H(+) + D-fructofuranose 1,6-bisphosphate(4-) + ADP ⇌ ATP + beta-D-fructofuranose 6-phosphate(2-) in the intracellular. ATP:D-fructose-6-phosphate 1-phosphotransferase (EC 2.7.1.11), encoded by BAMEG_4875 or BAMEG_5252 or BAMEG_5622.
- H2O + D-fructofuranose 1,6-bisphosphate(4-) ⇌ beta-D-fructofuranose 6-phosphate(2-) + phosphate in the intracellular. D-Fructose-1,6-bisphosphate 1-phosphohydrolase (EC 3.1.3.11), encoded by BAMEG_5252 or BAMEG_5622 or BAMEG_4875.
- 2-oxoglutarate + O-phospho-L-serine ⇌ 3-phospho-hydroxypyruvate + L-glutamate in the intracellular. 3-Phosphoserine:2-oxoglutarate aminotransferase (EC 2.6.1.52), encoded by BAMEG_1304.
- H(+) + NADH(2-) + 3-phospho-hydroxypyruvate ⇌ 3-phospho-D-glycerate + NAD(+) in the intracellular. 3-Phospho-D-glycerate:NAD+ 2-oxidoreductase (EC 1.1.1.95), encoded by BAMEG_1305.
- 3-phospho-D-glycerate ⇌ 2-phospho-D-glycerate in the intracellular. 2-Phospho-D-glycerate 2,3-phosphomutase (EC 5.4.2.1, 5.4.2.4), encoded by BAMEG_0755 or BAMEG_1085 or BAMEG_2113 or BAMEG_2515 or BAMEG_2546 or BAMEG_2843 or BAMEG_5260 or BAMEG_5418.
- H2O + phosphoenolpyruvate ⇌ 2-phospho-D-glycerate in the intracellular. 2-phospho-D-glycerate hydro-lyase (phosphoenolpyruvate-forming) (EC 4.2.1.11), encoded by BAMEG_5417.
- H(+) + NADH(2-) + oxaloacetate ⇌ NAD(+) + (S)-malate in the intracellular. (S)-malate:NAD+ oxidoreductase (EC 1.1.1.299, 1.1.1.37, 1.1.1.38), encoded by BAMEG_4868.
- formate + NAD(+) ⇌ NADH(2-) + CO(2) in the intracellular. Formate:NAD+ oxidoreductase (EC 1.2.1.2), encoded by BAMEG_1002 or BAMEG_3997.
- H(+) + CO(2) + reduced ferredoxin + acetyl-CoA(4-) ⇌ CoA + oxidized ferredoxin + pyruvate in the intracellular. pyruvate:ferredoxin 2-oxidoreductase (CoA-acetylating) (EC 1.2.7.-, 1.2.7.1), encoded by BAMEG_1820 or BAMEG_1821 or BAMEG_1822 or BAMEG_1823 or BAMEG_4097 or BAMEG_4222 or BAMEG_4223 or BAMEG_4224 or BAMEG_4225 or BAMEG_4422.
- H2O + pyruvate + ATP ⇌ 2 H(+) + AMP + phosphoenolpyruvate + phosphate in the intracellular. ATP:pyruvate,water phosphotransferase (EC 2.7.9.2), encoded by BAMEG_1494 or BAMEG_1243 or BAMEG_4874.
- H(+) + oxaloacetate + phosphate ⇌ CO(2) + H2O + phosphoenolpyruvate in the intracellular. phosphate:oxaloacetate carboxy-lyase (adding phosphate;phosphoenolpyruvate-forming) (EC 4.1.1.31), encoded by BAMEG_5056.
- formate + NADP(+) ⇌ CO(2) + NADPH in the intracellular. formate:NADP+ oxidoreductase (EC 1.2.1.2, 1.2.1.43), encoded by BAMEG_1002 or BAMEG_3997.
- H(+) + NADH(2-) + S-formylglutathionate(1-) ⇌ S-(hydroxymethyl)glutathione(1-) + NAD(+) in the intracellular. S-(hydroxymethyl)glutathione dehydrogenase (EC 1.-.-.-, 1.1.1.284), encoded by BAMEG_1479.
- H(+) + NADH(2-) + formaldehyde ⇌ methanol + NAD(+) in the intracellular. methanol:NAD+ oxidoreductase (EC 1.1.1.244), encoded by BAMEG_1447 or BAMEG_1578 or BAMEG_3423 or BAMEG_3714.
- hydrogen peroxide + formaldehyde ⇌ methanol + dioxygen in the intracellular. Methanol:oxygen oxidereductase (EC 1.1.3.13), encoded by BAMEG_1447 or BAMEG_1578 or BAMEG_3423 or BAMEG_3714.
- 2 H(+) + 2 ferrocytochrome c + formaldehyde ⇌ methanol + 2 ferricytochrome c in the intracellular. methanol:ferricytochrome-c oxidoreductase (EC 1.1.2.7), encoded by BAMEG_1447 or BAMEG_1578 or BAMEG_3423 or BAMEG_3714.
- CoA + acetyl phosphate(2-) ⇌ acetyl-CoA(4-) + phosphate in the intracellular. acetyl-CoA:phosphate acetyltransferase (EC 2.3.1.8), encoded by BAMEG_5681.
- diphosphate(3-) + AMP + acetyl-CoA(4-) ⇌ CoA + acetate + ATP in the intracellular. Acetate:CoA ligase (AMP-forming) (EC 6.2.1.1), encoded by BAMEG_2047 or BAMEG_4928 or BAMEG_4947.
- acetyl phosphate(2-) + ADP ⇌ acetate + ATP in the intracellular. ATP:acetate phosphotransferase (EC 2.7.2.1, 2.7.2.15), encoded by BAMEG_4920.
- (6R)-5,10-methylenetetrahydrofolate + H2O + glycine ⇌ L-serine + (6S)-5,6,7,8-tetrahydrofolate in the intracellular. 5,10-Methylenetetrahydrofolate:glycine hydroxymethyltransferase (EC 2.1.2.1), encoded by BAMEG_5605 or BAMEG_4484.
- H2O + glycine + 5,10-methylenetetrahydromethanopterin(3-) ⇌ L-serine + 5,6,7,8-tetrahydromethanopterin(3-) in the intracellular. 5,10-methylenetetrahydromethanopterin:glycine hydroxymethyltransferase (EC 2.1.2.-, 2.1.2.1), encoded by BAMEG_5605.
- L-serine + glyoxylate ⇌ glycine + 3-hydroxypyruvate in the intracellular. L-Serine:glyoxylate aminotransferase (EC 2.6.1.45), encoded by BAMEG_5605.